Artificial reactions in Homo sapiens
Subsystem of model (SysBioChalmers/EnzymeConstrained_humanModels), a genome-scale metabolic model of Homo sapiens. It holds 8 reactions.

reaction | equation | compartment | EC | gene rule | PMID
HMR_9725 | NADP+ [cytosol] + NADPH [nucleus] <-> NADP+ [nucleus] + NADPH [cytosol] | several | - | - | -
vitaminA | 11-cis-retinol [cytosol] + 18-hydroxy-all-trans-retinoate [cytosol] + 18-hydroxy-all-trans-retinoate [endoplasmic reticulum] + 4-hydroxyvitamin A1 [cytosol] + 4-hydroxyvitamin A1 [endoplasmic reticulum] + 4-OH-13-cis-retinal [cytosol] + 4-OH-13-cis-retinal [endoplasmic reticulum] + 4-OH-retinal [cytosol] + 4-OH-retinal [endoplasmic reticulum] + 4-oxo-13-cis-retinoate [endoplasmic reticulum] + 4-oxo-9-cis-retinal [cytosol] + 4-oxo-9-cis-retinal [endoplasmic reticulum] + 4-oxo-9-cis-retinoyl-beta-glucuronide [cytosol] + 4-oxo-9-cis-retinoyl-beta-glucuronide [endoplasmic reticulum] + 4-oxo-all-trans-retinoate [cytosol] + 4-oxo-all-trans-retinoate [endoplasmic reticulum] + 4-oxoretinol [cytosol] + 5,8-epoxy-13-cis-retinoate [cytosol] + 9-cis-retinol [cytosol] + N-retinylidene-N-retinylethanolamine [cytosol] -> vitamin A derivatives [cytosol] | several | - | - | -
cofactors_vitamins | [protein]-N6-(lipoyl)lysine [cytosol] + biotin [cytosol] + CoA [cytosol] + cobamide-coenzyme [mitochondria] + cytochrome-C [mitochondria] + FADH2 [cytosol] + L-carnitine [cytosol] + NADH [cytosol] + NADPH [cytosol] + riboflavin [cytosol] + tetrahydrobiopterin [cytosol] + THF [cytosol] + ubiquinol [mitochondria] + 0.1 vitamin A derivatives [cytosol] + 0.1 vitamin D derivatives [cytosol] + 0.1 vitamin E derivatives [cytosol] -> cofactors and vitamins [cytosol] | several | - | - | -
biomass_components | alanine [cytosol] + arginine [cytosol] + asparagine [cytosol] + aspartate [cytosol] + cholesterol [cytosol] + cholesterol-ester pool [endoplasmic reticulum] + CL pool [cytosol] + cysteine [cytosol] + DNA [nucleus] + DNA-5-methylcytosine [nucleus] + glutamate [cytosol] + glutamine [cytosol] + glycine [cytosol] + histidine [cytosol] + isoleucine [cytosol] + leucine [cytosol] + lipid droplet [cytosol] + lysine [cytosol] + methionine [cytosol] + phenylalanine [cytosol] + phosphatidate-LD-TAG pool [cytosol] + PI pool [cytosol] + proline [cytosol] + RNA [cytosol] + serine [cytosol] + SM pool [cytosol] + threonine [cytosol] + tryptophan [cytosol] + tyrosine [cytosol] + valine [cytosol] + glycogen [cytosol] + cofactors and vitamins [cytosol] -> biomass [cytosol] | several | - | - | -
vitaminD | 24-oxo-1alpha,23,25-trihydroxyvitamin D3 [cytosol] + 24-oxo-1alpha,23,25-trihydroxyvitamin D3 [mitochondria] + 25-hydroxyvitamin D3-26,23-lactone [cytosol] + 25-hydroxyvitamin D3-26,23-lactone [mitochondria] -> vitamin D derivatives [cytosol] | several | - | - | -
vitaminE | 3-carboxy-alpha-chromanol + gamma-CEHC-glucuronide -> vitamin E derivatives | cytosol | - | - | -
HMR_10017 | ATP + 0.1914 margaric acid + 0.1001 myristic acid + 0.0825 oleate + 1.0027 palmitate + 0.3868 pentadecylic acid + sn-glycerol-3-phosphate + 0.2365 stearate -> AMP + PPi + phosphatidate | cytosol | - | - | -
biomass_HepG2 | 150 ATP [cytosol] + 0.04 cholesterol [cytosol] + 0.09 DNA [nucleus] + 150 H2O [cytosol] + 0.11 RNA [cytosol] + 0.02 glycogen [cytosol] + 0.05 fatty acid pool [cytosol] + 0.01 heparan sulfate [cytosol] + 0.557 metabolite pool [cytosol] + 0.12 phosphatidyl pool [cytosol] + 4.71 protein pool [cytosol] -> 150 ADP [cytosol] + 150 Pi [cytosol] + biomass [cytosol] | several | - | - | -